UWOPS05-227.2 (cdanielmachado/yeast_36_strains): Inositol phosphate metabolism
Organism: Saccharomyces cerevisiae S288C
7 reactions and 3 genes.
The model file names no subsystems; reactions are grouped by the subsystem or pathway that their identifiers have in BiGG, VMH, KEGG or MetaCyc, so a group may be only a fragment of its pathway.

1. Inositol 1 4 5 triphosphate 6 kinase  nucleus (MI145P6Kn)
   ATP + 1D myo Inositol 1 4 5 trisphosphate → ADP + H+ + 1D myo Inositol 1 4 5 6 tetrakisphosphate  (nucleus)
   Genes: ARG82 [YDR173C]

2. Inositol 1 4 5 6  tetrakisphosphate 3 kinase  nucleus (MI1456PKn)
   ATP + 1D myo Inositol 1 4 5 6 tetrakisphosphate → ADP + H+ + 1D myo Inositol 1 3 4 5 6 pentakisphosphate  (nucleus)
   Genes: ARG82 [YDR173C]

3. Inositol 1 4 5 trisphosphate 3 kinase  nucleus (MI145PKn)
   ATP + 1D myo Inositol 1 4 5 trisphosphate → ADP + H+ + 1D myo Inositol 1 3 4 5 tetrakisphosphate  (nucleus)
   Genes: ARG82 [YDR173C]

4. Inositol 1 3 4 5 triphosphate 6 kinase  nucleus (MI1345PKn)
   ATP + 1D myo Inositol 1 3 4 5 tetrakisphosphate → ADP + H+ + 1D myo Inositol 1 3 4 5 6 pentakisphosphate  (nucleus)
   Genes: ARG82 [YDR173C]

5. Myo Inositol 1 phosphate synthase (MI1PS), EC 5.5.1.4
   D-Glucose 6-phosphate → 1D-myo-Inositol 1-phosphate  (cytosol)
   Genes: INO1 [YJL153C]

6. 5 diphosphoinositol 1 2 3 4 6 pentakisphosphate diphosphohydrolase (PMI12346PH), EC 3.6.1.52
   H2O + 5 Diphosphoinositol pentakisphosphate → H+ + Myo-Inositol hexakisphosphate + Phosphate  (cytosol)
   Genes: DDP1 [YOR163W]

7. Diphosphoinositol 1 3 4 6 tetrakisphosphate diphosphohydrolase (PMI1346PH)
   H2O + Diphosphoinositol tetrakisphosphate → H+ + 1D myo Inositol 1 3 4 5 6 pentakisphosphate + Phosphate  (cytosol)
   Genes: DDP1 [YOR163W]

Genes: ARG82, INO1, DDP1